MegaModel for ASV00027 from 2 GCFs (ModelSEED/ProjectNotebooks): Glycerophospholipid metabolism
Organism: an organism or community that the file does not name
148 reactions and 11 genes.
The model file names no subsystems; reactions are grouped by the subsystem or pathway that their identifiers have in BiGG, VMH, KEGG or MetaCyc, so a group may be only a fragment of its pathway.

reaction | equation | compartment | EC | gene rule | PMID
AGPAT120: 1-tetradecanoyl-sn-glycerol 3-phosphate O-acyltransferase (n-C12:0) | 1-acyl-sn-glycerol 3-phosphate(2-) + Dodecanoyl-ACP (n-C12:0ACP) => 1,2-didodecanoyl-sn-glycerol 3-phosphate + acyl carrier protein | cytosol | 2.3.1.51 | g.3277.peg.2236 or g.3277.peg.1781 | -
2MBCOATA: 2-methylbutanoyl-CoA[acyl-carrier-protein] transferase | 2-methylbutanoyl-CoA(4-) + acyl carrier protein <=> 2-methylbutanoyl-ACP,2-methylbutyryl-ACP + CoA | cytosol | 2.3.1.180 | g.3277.peg.1833 | -
AIHPDCOATA: 14-methyl-hexa-decanoyl-ACP[acyl-carrier-protein] transferase | 14-methyl-hexa-decanoyl-ACP + CoA <=> acyl carrier protein + fa12coa,Anteiso-C17:0 CoA Anteisoheptadecanoyl-CoA | cytosol | 2.3.1.180 | g.3277.peg.1833 | -
AIPDCOATA: 12-methyl-tetra-decanoyl-ACP[acyl-carrier-protein] transferase | 12-methyl-tetra-decanoyl-ACP + CoA <=> acyl carrier protein + fa4coa,Anteiso-C15:0 CoA Anteisopentadecanoyl-CoA | cytosol | 2.3.1.180 | g.3277.peg.1833 | -
IBCOATA: 2-methylpropionyl-CoA[acyl-carrier-protein] transferase | isobutyryl-CoA(4-) + acyl carrier protein <=> 2-methylpropionyl-ACP,isobutyryl-ACP + CoA | cytosol | 2.3.1.180 | g.3277.peg.1833 | -
IHDCOATA: 14-methyl-pentadecanoyl-ACP[acyl-carrier-protein] transferase | 14-methyl-pentadecanoyl-ACP + CoA <=> acyl carrier protein + fa6coa,Iso-C16:0 CoA Isohexadecanoyl-CoA | cytosol | 2.3.1.180 | g.3277.peg.1833 | -
IHPDCOATA: 15-methyl-hexa-decanoyl-ACP[acyl-carrier-protein] transferase | 15-methyl-hexa-decanoyl-ACP + CoA <=> acyl carrier protein + fa11coa, Iso-C17:0 CoA Isoheptadecanoyl-CoA | cytosol | 2.3.1.180 | g.3277.peg.1833 | -
IPDCOATA: 13-methyl-tetra-decanoyl-ACP[acyl-carrier-protein] transferase | 13-methyl-tetra-decanoyl-ACP + CoA <=> acyl carrier protein + fa3coa,Iso-C15:0 CoA Isopentadecanoyl-CoA | cytosol | 2.3.1.180 | g.3277.peg.1833 | -
ITDCOATA: 12-methyl-tridecanoyl-ACP[acyl-carrier-protein] transferase | 12-methyl-tridecanoyl-ACP + CoA <=> acyl carrier protein + fa1coa,Iso-C14:0 CoA Isotetradecanoyl-CoA | cytosol | 2.3.1.180 | g.3277.peg.1833 | -
IVCOATA: 3-methylbutanoyl-CoA[acyl-carrier-protein] transferase | Isovaleryl-CoA + acyl carrier protein <=> 3-methylbutanoyl-ACP,isovaleryl-ACP + CoA | cytosol | 2.3.1.180 | g.3277.peg.1833 | -
PMTCOATA: hexadecanoyl-ACP[acyl-carrier-protein] transferase | CoA + Palmitoyl-ACP (n-C16:0ACP) <=> acyl carrier protein + Palmitoyl-CoA (n-C16:0CoA) | cytosol | 2.3.1.180 | g.3277.peg.1833 | -
STCOATA: stearyl-ACP[acyl-carrier-protein] transferase | CoA + Octadecanoyl-ACP (n-C18:0ACP) <=> acyl carrier protein + Stearoyl-CoA (n-C18:0CoA) | cytosol | 2.3.1.180 | g.3277.peg.1833 | -
TDCOATA: tetradecanoyl-ACP[acyl-carrier-protein] transferase | CoA + Myristoyl-ACP (n-C14:0ACP) <=> acyl carrier protein + Tetradecanoyl-CoA (n-C14:0CoA) | cytosol | 2.3.1.180 | g.3277.peg.1833 | -
ACOAAGPAT140: myristoyl-1-acylglycerol-3-phosphate O-acyltransferase | 1-tetradecanoyl-sn-glycerol 3-phosphate + Tetradecanoyl-CoA (n-C14:0CoA) => 1,2-ditetradecanoyl-sn-glycerol 3-phosphate + CoA | cytosol | 2.3.1.51 | g.3277.peg.1781 or g.3277.peg.2236 | -
DASYN140: CDP-diacylglycerol synthetase (n-C14:0) | CTP + H+ + 1,2-ditetradecanoyl-sn-glycerol 3-phosphate => CDP-1,2-ditetradecanoylglycerol + Diphosphate | cytosol | 2.7.7.41 | g.3277.peg.2200 or g.3277.peg.2056 | -
PGSA140: Phosphatidylglycerol synthase (n-C14:0) | CDP-1,2-ditetradecanoylglycerol + Glycerol 3-phosphate => CMP + H+ + Phosphatidylglycerophosphate (ditetradecanoyl, n-C14:0) | cytosol | 2.7.8.5 | g.3277.peg.20 | -
PGPP140: phosphatidylglycerol phosphate phosphatase (n-C14:0) | Phosphatidylglycerophosphate (ditetradecanoyl, n-C14:0) + H2O => Phosphatidylglycerol (ditetradecanoyl, n-C14:0) + phosphate | cytosol | 3.1.3.27 | g.3277.peg.1361 | -
PSSA140: Phosphatidylserine syntase (n-C14:0) | CDP-1,2-ditetradecanoylglycerol + L-serine => CMP + H+ + phosphatidylserine (ditetradecanoyl, n-C14:0) | cytosol | 2.7.8.8 | g.3277.peg.1057 | -
PSD140: Phosphatidylserine decarboxylase (n-C14:0) | phosphatidylserine (ditetradecanoyl, n-C14:0) + H+ => phosphatidylethanolamine (ditetradecanoyl, n-C14:0) + CO2 | cytosol | 4.1.1.65 | g.3277.peg.1719 | -
ACOAAGPAT180: stearoyl-1-acylglycerol-3-phosphate O-acyltransferase | 1-octadecanoyl-sn-glycerol 3-phosphate + Stearoyl-CoA (n-C18:0CoA) => 1,2-dioctadecanoyl-sn-glycerol 3-phosphate + CoA | cytosol | 2.3.1.51 | g.3277.peg.1781 or g.3277.peg.2236 | -
DASYN180: CDP-diacylglycerol synthetase (n-C18:0) | CTP + H+ + 1,2-dioctadecanoyl-sn-glycerol 3-phosphate => CDP-1,2-dioctadecanoylglycerol + Diphosphate | cytosol | 2.7.7.41 | g.3277.peg.2200 or g.3277.peg.2056 | -
PGSA180: Phosphatidylglycerol synthase (n-C18:0) | CDP-1,2-dioctadecanoylglycerol + Glycerol 3-phosphate => CMP + H+ + Phosphatidylglycerophosphate (dioctadecanoyl, n-C18:0) | cytosol | 2.7.8.5 | g.3277.peg.20 | -
PGPP180: phosphatidylglycerol phosphate phosphatase (n-C18:0) | Phosphatidylglycerophosphate (dioctadecanoyl, n-C18:0) + H2O => Phosphatidylglycerol (dioctadecanoyl, n-C18:0) + phosphate | cytosol | 3.1.3.27 | g.3277.peg.1361 | -
PSSA180: Phosphatidylserine syntase (n-C18:0) | CDP-1,2-dioctadecanoylglycerol + L-serine => CMP + H+ + phosphatidylserine (dioctadecanoyl, n-C18:0) | cytosol | 2.7.8.8 | g.3277.peg.1057 | -
PSD180: Phosphatidylserine decarboxylase (n-C18:0) | phosphatidylserine (dioctadecanoyl, n-C18:0) + H+ => phosphatidylethanolamine (dioctadecanoyl, n-C18:0) + CO2 | cytosol | 4.1.1.65 | g.3277.peg.1719 | -
ACOAAGPAT160: palmitoyl-1-acylglycerol-3-phosphate O-acyltransferase | 1-hexadecanoyl-sn-glycerol 3-phosphate + Palmitoyl-CoA (n-C16:0CoA) => 1,2-dihexadecanoyl-sn-glycerol 3-phosphate + CoA | cytosol | 2.3.1.51 | g.3277.peg.1781 or g.3277.peg.2236 | -
DASYN160: CDP-diacylglycerol synthetase (n-C16:0) | CTP + H+ + 1,2-dihexadecanoyl-sn-glycerol 3-phosphate => CDP-1,2-dihexadecanoylglycerol + Diphosphate | cytosol | 2.7.7.41 | g.3277.peg.2056 or g.3277.peg.2200 | -
PGSA160: Phosphatidylglycerol synthase (n-C16:0) | CDP-1,2-dihexadecanoylglycerol + Glycerol 3-phosphate => CMP + H+ + Phosphatidylglycerophosphate (dihexadecanoyl, n-C16:0) | cytosol | 2.7.8.5 | g.3277.peg.20 | -
PGPP160: phosphatidylglycerol phosphate phosphatase (n-C16:0) | Phosphatidylglycerophosphate (dihexadecanoyl, n-C16:0) + H2O => Phosphatidylglycerol (dihexadecanoyl, n-C16:0) + phosphate | cytosol | 3.1.3.27 | g.3277.peg.1361 | -
PSSA160: Phosphatidylserine syntase (n-C16:0) | CDP-1,2-dihexadecanoylglycerol + L-serine => CMP + H+ + phosphatidylserine (dihexadecanoyl, n-C16:0) | cytosol | 2.7.8.8 | g.3277.peg.1057 | -
PSD160: Phosphatidylserine decarboxylase (n-C16:0) | phosphatidylserine (dihexadecanoyl, n-C16:0) + H+ => phosphatidylethanolamine (dihexadecanoyl, n-C16:0) + CO2 | cytosol | 4.1.1.65 | g.3277.peg.1719 | -
ACOAAGPATI14: isotetradecanoyl-1-acylglycerol-3-phosphate O-acyltransferase | 1-isotetradecanoyl-sn-glycerol 3-phosphate (12-methyl-tridecanoyl, iso-C14) + fa1coa,Iso-C14:0 CoA Isotetradecanoyl-CoA => 1,2-diisotetradecanoyl-sn-glycerol 3-phosphate (12-methyl-tridecanoyl, iso-C14) + CoA + H+ | cytosol | 2.3.1.51 | g.3277.peg.2236 or g.3277.peg.1781 | -
DASYNI14: isotetradecanoyl-phosphatidate cytidylyltransferase | CTP + H+ + 1,2-diisotetradecanoyl-sn-glycerol 3-phosphate (12-methyl-tridecanoyl, iso-C14) => CDP-1,2-diisotetradecanoylglycerol (12-methyl-tridecanoyl, iso-C14) + Diphosphate | cytosol | 2.7.7.41 | g.3277.peg.2056 or g.3277.peg.2200 | -
PGSAI14: isotetradecanoyl-CDPdiacylglycerolsn-glycerol-3-phosphate 3-phosphatidyltransferase | CDP-1,2-diisotetradecanoylglycerol (12-methyl-tridecanoyl, iso-C14) + Glycerol 3-phosphate => CMP + H+ + Phosphatidylglycerophosphate (12-methyltridecanoyl, iso-C14) | cytosol | 2.7.8.5 | g.3277.peg.20 | -
PGPPI14: isotetradecanoyl-Phosphatidylglycerophosphate phosphohydrolase | Phosphatidylglycerophosphate (12-methyltridecanoyl, iso-C14) + H2O => Phosphatidylglycerol (12-methyltridecanoyl, iso-C14) + phosphate | cytosol | 3.1.3.27 | g.3277.peg.1361 | -
PSSAI14: isotetradecanoyl-CDPdiacylglycerol-serine O-phosphatidyltransferase | CDP-1,2-diisotetradecanoylglycerol (12-methyl-tridecanoyl, iso-C14) + L-serine => CMP + H+ + Phosphatidylserine (12-methyl-tridecanoyl, iso-C14) | cytosol | 2.7.8.8 | g.3277.peg.1057 | -
PSDI14: isotetradecanoyl-phosphatidylserine decarboxylase | Phosphatidylserine (12-methyl-tridecanoyl, iso-C14) + H+ => Phosphatidylethanolamine (12-methyl-tridecanoyl, iso-C14) + CO2 | cytosol | 4.1.1.65 | g.3277.peg.1719 | -
ACOAAGPATI15: isopentadecanoyl-1-acylglycerol-3-phosphate O-acyltransferase | 1-isopentadecanoyl-sn-glycerol 3-phosphate (13-methyl-tetradecanoyl, iso-C15) + fa3coa,Iso-C15:0 CoA Isopentadecanoyl-CoA => 1,2-diisopentadecanoyl-sn-glycerol 3-phosphate (13-methyl-tetradecanoyl, iso-C15) + CoA + H+ | cytosol | 2.3.1.51 | g.3277.peg.1781 or g.3277.peg.2236 | -
DASYNI15: isopentadecanoyl-phosphatidate cytidylyltransferase | CTP + H+ + 1,2-diisopentadecanoyl-sn-glycerol 3-phosphate (13-methyl-tetradecanoyl, iso-C15) => CDP-1,2-diisopentadecanoylglycerol (13-methyl-tetradecanoyl, iso-C15) + Diphosphate | cytosol | 2.7.7.41 | g.3277.peg.2200 or g.3277.peg.2056 | -
PGSAI15: isopentadecanoyl-CDPdiacylglycerolsn-glycerol-3-phosphate 3-phosphatidyltransferase | CDP-1,2-diisopentadecanoylglycerol (13-methyl-tetradecanoyl, iso-C15) + Glycerol 3-phosphate => CMP + H+ + Phosphatidylglycerophosphate (13-methyltetradecanoyl, iso-C15) | cytosol | 2.7.8.5 | g.3277.peg.20 | -
PGPPI15: isopentadecanoyl-Phosphatidylglycerophosphate phosphohydrolase | Phosphatidylglycerophosphate (13-methyltetradecanoyl, iso-C15) + H2O => Phosphatidylglycerol (13-methyltetradecanoyl, iso-C15) + phosphate | cytosol | 3.1.3.27 | g.3277.peg.1361 | -
PSSAI15: isopentadecanoyl-CDPdiacylglycerol-serine O-phosphatidyltransferase | CDP-1,2-diisopentadecanoylglycerol (13-methyl-tetradecanoyl, iso-C15) + L-serine => CMP + H+ + Phosphatidylserine (13-methyl-tetradecanoyl, iso-C15) | cytosol | 2.7.8.8 | g.3277.peg.1057 | -
PSDI15: isopentadecanoyl-phosphatidylserine decarboxylase | Phosphatidylserine (13-methyl-tetradecanoyl, iso-C15) + H+ => Phosphatidylethanolamine (13-methyl-tetradecanoyl, iso-C15) + CO2 | cytosol | 4.1.1.65 | g.3277.peg.1719 | -
ACOAAGPATI17: isoheptadecanoyl-1-acylglycerol-3-phosphate O-acyltransferase | 1-isoheptadecanoyl-sn-glycerol 3-phosphate (15-methyl-hexadecanoyl, iso-C17) + fa11coa, Iso-C17:0 CoA Isoheptadecanoyl-CoA => 1,2-diisoheptadecanoyl-sn-glycerol 3-phosphate (15-methyl-hexadecanoyl, iso-C17) + CoA | cytosol | 2.3.1.51 | g.3277.peg.1781 or g.3277.peg.2236 | -
DASYNI17: isoheptadecanoyl-phosphatidate cytidylyltransferase | CTP + H+ + 1,2-diisoheptadecanoyl-sn-glycerol 3-phosphate (15-methyl-hexadecanoyl, iso-C17) => CDP-1,2-diisoheptadecanoylglycerol (15-methyl-hexadecanoyl, iso-C17) + Diphosphate | cytosol | 2.7.7.41 | g.3277.peg.2200 or g.3277.peg.2056 | -
PGSAI17: isoheptadecanoyl-CDPdiacylglycerolsn-glycerol-3-phosphate 3-phosphatidyltransferase | CDP-1,2-diisoheptadecanoylglycerol (15-methyl-hexadecanoyl, iso-C17) + Glycerol 3-phosphate => CMP + H+ + Phosphatidylglycerophosphate (15-methyl-hexadecanoyl, iso-C17) | cytosol | 2.7.8.5 | g.3277.peg.20 | -
PGPPI17: isoheptadecanoyl-Phosphatidylglycerophosphate phosphohydrolase | Phosphatidylglycerophosphate (15-methyl-hexadecanoyl, iso-C17) + H2O => Phosphatidylglycerol (15-methyl-hexadecanoyl, iso-C17) + phosphate | cytosol | 3.1.3.27 | g.3277.peg.1361 | -
PSSAI17: isoheptadecanoyl-CDPdiacylglycerol-serine O-phosphatidyltransferase | CDP-1,2-diisoheptadecanoylglycerol (15-methyl-hexadecanoyl, iso-C17) + L-serine => CMP + H+ + Phosphatidylserine (15-methyl-hexadecanoyl, iso-C17) | cytosol | 2.7.8.8 | g.3277.peg.1057 | -
PSDI17: isoheptadecanoyl-phosphatidylserine decarboxylase | Phosphatidylserine (15-methyl-hexadecanoyl, iso-C17) + H+ => Phosphatidylethanolamine (15-methyl-hexadecanoyl, iso-C17) + CO2 | cytosol | 4.1.1.65 | g.3277.peg.1719 | -
ACOAAGPATI16: isohexadecanoyl-1-acylglycerol-3-phosphate O-acyltransferase | 1-isohexadecanoyl-sn-glycerol 3-phosphate (14-methyl-pentadecanoyl, iso-C16) + fa6coa,Iso-C16:0 CoA Isohexadecanoyl-CoA => 1,2-diisohexadecanoyl-sn-glycerol 3-phosphate (14-methyl-pentadecanoyl, iso-C16) + CoA + H+ | cytosol | 2.3.1.51 | g.3277.peg.2236 or g.3277.peg.1781 | -
DASYNI16: isohexadecanoyl-phosphatidate cytidylyltransferase | CTP + H+ + 1,2-diisohexadecanoyl-sn-glycerol 3-phosphate (14-methyl-pentadecanoyl, iso-C16) => CDP-1,2-diisohexadecanoylglycerol (14-methyl-pentadecanoyl, iso-C16) + Diphosphate | cytosol | 2.7.7.41 | g.3277.peg.2056 or g.3277.peg.2200 | -
PGSAI16: isohexadecanoyl-CDPdiacylglycerolsn-glycerol-3-phosphate 3-phosphatidyltransferase | CDP-1,2-diisohexadecanoylglycerol (14-methyl-pentadecanoyl, iso-C16) + Glycerol 3-phosphate => CMP + H+ + Phosphatidylglycerophosphate (14-methylpentadecanoyl, iso-C16) | cytosol | 2.7.8.5 | g.3277.peg.20 | -
PGPPI16: isohexadecanoyl-Phosphatidylglycerophosphate phosphohydrolase | Phosphatidylglycerophosphate (14-methylpentadecanoyl, iso-C16) + H2O => Phosphatidylglycerol (14-methylpentadecanoyl, iso-C16) + phosphate | cytosol | 3.1.3.27 | g.3277.peg.1361 | -
PSSAI16: isohexadecanoyl-CDPdiacylglycerol-serine O-phosphatidyltransferase | CDP-1,2-diisohexadecanoylglycerol (14-methyl-pentadecanoyl, iso-C16) + L-serine => CMP + H+ + Phosphatidylserine (14-methyl-pentadecanoyl, iso-C16) | cytosol | 2.7.8.8 | g.3277.peg.1057 | -
PSDI16: isohexadecanoyl-phosphatidylserine decarboxylase | Phosphatidylserine (14-methyl-pentadecanoyl, iso-C16) + H+ => Phosphatidylethanolamine (14-methyl-pentadecanoyl, iso-C16) + CO2 | cytosol | 4.1.1.65 | g.3277.peg.1719 | -
ACOAAGPATAI15: anteisopentadecanoyl-1-acylglycerol-3-phosphate O-acyltransferase | 1-anteisopentadecanoyl-sn-glycerol 3-phosphate (12-methyl-tetradecanoyl, anteiso-C15) + fa4coa,Anteiso-C15:0 CoA Anteisopentadecanoyl-CoA => 1,2-dianteisopentadecanoyl-sn-glycerol 3-phosphate (12-methyl-tetradecanoyl, anteiso-C15) + CoA + H+ | cytosol | 2.3.1.51 | g.3277.peg.2236 or g.3277.peg.1781 | -
DASYNAI15: anteisopentadecanoyl-phosphatidate cytidylyltransferase | CTP + H+ + 1,2-dianteisopentadecanoyl-sn-glycerol 3-phosphate (12-methyl-tetradecanoyl, anteiso-C15) => CDP-1,2-dianteisopentadecanoylglycerol (12-methyl-tetradecanoyl, anteiso-C15) + Diphosphate | cytosol | 2.7.7.41 | g.3277.peg.2056 or g.3277.peg.2200 | -
PGSAAI15: anteisopentadecanoyl-CDPdiacylglycerolsn-glycerol-3-phosphate 3-phosphatidyltransferase | CDP-1,2-dianteisopentadecanoylglycerol (12-methyl-tetradecanoyl, anteiso-C15) + Glycerol 3-phosphate => CMP + H+ + Phosphatidylglycerophosphate (12-methyl-tetradecanoyl, anteiso-C15) | cytosol | 2.7.8.5 | g.3277.peg.20 | -
PGPPAI15: anteisopentadecanoyl-Phosphatidylglycerophosphate phosphohydrolase | Phosphatidylglycerophosphate (12-methyl-tetradecanoyl, anteiso-C15) + H2O => Phosphatidylglycerol (12-methyl-tetradecanoyl, anteiso-C15) + phosphate | cytosol | 3.1.3.27 | g.3277.peg.1361 | -
PSSAAI15: anteisopentadecanoyl-CDPdiacylglycerol-serine O-phosphatidyltransferase | CDP-1,2-dianteisopentadecanoylglycerol (12-methyl-tetradecanoyl, anteiso-C15) + L-serine => CMP + H+ + Phosphatidylserine (12-methyl-tetradecanoyl, anteiso-C15) | cytosol | 2.7.8.8 | g.3277.peg.1057 | -
PSDAI15: anteisopentadecanoyl-phosphatidylserine decarboxylase | Phosphatidylserine (12-methyl-tetradecanoyl, anteiso-C15) + H+ => Phosphatidylethanolamine (12-methyl-tetradecanoyl, anteiso-C15) + CO2 | cytosol | 4.1.1.65 | g.3277.peg.1719 | -
ACOAAGPATAI17: anteisoheptadecanoyl-1-acylglycerol-3-phosphate O-acyltransferase | 1-anteisoheptadecanoyl-sn-glycerol 3-phosphate (14-methyl-hexadecanoyl, anteiso-C17) + fa12coa,Anteiso-C17:0 CoA Anteisoheptadecanoyl-CoA => 1,2-dianteisoheptadecanoyl-sn-glycerol 3-phosphate (14-methyl-hexadecanoyl, anteiso-C17) + CoA | cytosol | 2.3.1.51 | g.3277.peg.2236 or g.3277.peg.1781 | -
DASYNAI17: anteisoheptadecanoyl-phosphatidate cytidylyltransferase | CTP + H+ + 1,2-dianteisoheptadecanoyl-sn-glycerol 3-phosphate (14-methyl-hexadecanoyl, anteiso-C17) => CDP-1,2-dianteisoheptadecanoylglycerol (14-methyl-hexadecanoyl, anteiso-C17) + Diphosphate | cytosol | 2.7.7.41 | g.3277.peg.2056 or g.3277.peg.2200 | -
PGSAAI17: anteisoheptadecanoyl-CDPdiacylglycerolsn-glycerol-3-phosphate 3-phosphatidyltransferase | CDP-1,2-dianteisoheptadecanoylglycerol (14-methyl-hexadecanoyl, anteiso-C17) + Glycerol 3-phosphate => CMP + H+ + Phosphatidylglycerophosphate (14-methyl-hexadecanoyl, anteiso-C17) | cytosol | 2.7.8.5 | g.3277.peg.20 | -
PGPPAI17: anteisoheptadecanoyl-Phosphatidylglycerophosphate phosphohydrolase | Phosphatidylglycerophosphate (14-methyl-hexadecanoyl, anteiso-C17) + H2O => Phosphatidylglycerol (14-methyl-hexadecanoyl, anteiso-C17) + phosphate | cytosol | 3.1.3.27 | g.3277.peg.1361 | -
PSSAAI17: anteisoheptadecanoyl-CDPdiacylglycerol-serine O-phosphatidyltransferase | CDP-1,2-dianteisoheptadecanoylglycerol (14-methyl-hexadecanoyl, anteiso-C17) + L-serine => CMP + H+ + Phosphatidylserine (14-methyl-hexadecanoyl, anteiso-C17) | cytosol | 2.7.8.8 | g.3277.peg.1057 | -
PSDAI17: anteisoheptadecanoyl-phosphatidylserine decarboxylase | Phosphatidylserine (14-methyl-hexadecanoyl, anteiso-C17) + H+ => Phosphatidylethanolamine (14-methyl-hexadecanoyl, anteiso-C17) + CO2 | cytosol | 4.1.1.65 | g.3277.peg.1719 | -
DASYN120: CDP-diacylglycerol synthetase (n-C12:0) | CTP + H+ + 1,2-didodecanoyl-sn-glycerol 3-phosphate => CDP-1,2-didodecanoylglycerol + Diphosphate | cytosol | 2.7.7.41 | g.3277.peg.2056 or g.3277.peg.2200 | -
PGSA120: Phosphatidylglycerol synthase (n-C12:0) | CDP-1,2-didodecanoylglycerol + Glycerol 3-phosphate => CMP + H+ + Phosphatidylglycerophosphate (didodecanoyl, n-C12:0) | cytosol | 2.7.8.5 | g.3277.peg.20 | -
PGPP120: phosphatidylglycerol phosphate phosphatase (n-C14:0) | Phosphatidylglycerophosphate (didodecanoyl, n-C12:0) + H2O => Phosphatidylglycerol (didodecanoyl, n-C12:0) + phosphate | cytosol | 3.1.3.27 | g.3277.peg.1361 | -
PSSA120: Phosphatidylserine syntase (n-C12:0) | CDP-1,2-didodecanoylglycerol + L-serine => CMP + H+ + phosphatidylserine (didodecanoyl, n-C12:0) | cytosol | 2.7.8.8 | g.3277.peg.1057 | -
PSD120: Phosphatidylserine decarboxylase (n-C12:0) | phosphatidylserine (didodecanoyl, n-C12:0) + H+ => phosphatidylethanolamine (didodecanoyl, n-C12:0) + CO2 | cytosol | 4.1.1.65 | g.3277.peg.1719 | -
AGPAT140: 1-tetradecanoyl-sn-glycerol 3-phosphate O-acyltransferase (n-C14:0) | 1-tetradecanoyl-sn-glycerol 3-phosphate + Myristoyl-ACP (n-C14:0ACP) => acyl carrier protein + 1,2-ditetradecanoyl-sn-glycerol 3-phosphate | cytosol | 2.3.1.51 | g.3277.peg.2236 or g.3277.peg.1781 | -
AGPAT141: 1-tetradec-7-enoyl-sn-glycerol 3-phosphate O-acyltransferase (n-C14:1) | 1-tetradec-7-enoyl-sn-glycerol 3-phosphate + cis-tetradec-7-enoyl-[acyl-carrier protein] (n-C14:1) => 1,2-ditetradec-7-enoyl-sn-glycerol 3-phosphate + acyl carrier protein | cytosol | 2.3.1.51 | g.3277.peg.2236 or g.3277.peg.1781 | -
DASYN141: CDP-diacylglycerol synthetase (n-C14:1) | CTP + H+ + 1,2-ditetradec-7-enoyl-sn-glycerol 3-phosphate => CDP-1,2-ditetradec-7-enoylglycerol + Diphosphate | cytosol | 2.7.7.41 | g.3277.peg.2056 or g.3277.peg.2200 | -
PGSA141: Phosphatidylglycerol synthase (n-C14:1) | CDP-1,2-ditetradec-7-enoylglycerol + Glycerol 3-phosphate => CMP + H+ + Phosphatidylglycerophosphate (ditetradec-7-enoyl, n-C14:1) | cytosol | 2.7.8.5 | g.3277.peg.20 | -
PGPP141: phosphatidylglycerol phosphate phosphatase (n-C14:1) | Phosphatidylglycerophosphate (ditetradec-7-enoyl, n-C14:1) + H2O => Phosphatidylglycerol (ditetradec-7-enoyl, n-C14:1) + phosphate | cytosol | 3.1.3.27 | g.3277.peg.1361 | -
PSSA141: Phosphatidylserine syntase (n-C14:1) | CDP-1,2-ditetradec-7-enoylglycerol + L-serine => CMP + H+ + phosphatidylserine (ditetradec-7-enoyl, n-C14:1) | cytosol | 2.7.8.8 | g.3277.peg.1057 | -
PSD141: Phosphatidylserine decarboxylase (n-C14:1) | phosphatidylserine (ditetradec-7-enoyl, n-C14:1) + H+ => phosphatidylethanolamine (ditetradec-7-enoyl, n-C14:1) + CO2 | cytosol | 4.1.1.65 | g.3277.peg.1719 | -
AGPAT160: 1-hexadecanoyl-sn-glycerol 3-phosphate O-acyltransferase (n-C16:0) | 1-hexadecanoyl-sn-glycerol 3-phosphate + Palmitoyl-ACP (n-C16:0ACP) => acyl carrier protein + 1,2-dihexadecanoyl-sn-glycerol 3-phosphate | cytosol | 2.3.1.51 | g.3277.peg.1781 or g.3277.peg.2236 | -
AGPAT161: 1-hexadec-7-enoyl-sn-glycerol 3-phosphate O-acyltransferase (n-C16:1) | 1-hexadec-9-enoyl-sn-glycerol 3-phosphate + cis-hexadec-9-enoyl-[acyl-carrier protein] (n-C16:1) => 1,2-dihexadec-9-enoyl-sn-glycerol 3-phosphate + acyl carrier protein | cytosol | 2.3.1.51 | g.3277.peg.2236 or g.3277.peg.1781 | -
DASYN161: CDP-diacylglycerol synthetase (n-C16:1) | CTP + H+ + 1,2-dihexadec-9-enoyl-sn-glycerol 3-phosphate => CDP-1,2-dihexadec-9-enoylglycerol + Diphosphate | cytosol | 2.7.7.41 | g.3277.peg.2200 or g.3277.peg.2056 | -
PGSA161: Phosphatidylglycerol synthase (n-C16:1) | CDP-1,2-dihexadec-9-enoylglycerol + Glycerol 3-phosphate => CMP + H+ + Phosphatidylglycerophosphate (dihexadec-9-enoyl, n-C16:1) | cytosol | 2.7.8.5 | g.3277.peg.20 | -
PGPP161: phosphatidylglycerol phosphate phosphatase (n-C16:1) | Phosphatidylglycerophosphate (dihexadec-9-enoyl, n-C16:1) + H2O => Phosphatidylglycerol (dihexadec-9-enoyl, n-C16:1) + phosphate | cytosol | 3.1.3.27 | g.3277.peg.1361 | -
PSSA161: Phosphatidylserine syntase (n-C16:1) | CDP-1,2-dihexadec-9-enoylglycerol + L-serine => CMP + H+ + phosphatidylserine (dihexadec-9-enoyl, n-C16:1) | cytosol | 2.7.8.8 | g.3277.peg.1057 | -
PSD161: Phosphatidylserine decarboxylase (n-C16:1) | phosphatidylserine (dihexadec-9-enoyl, n-C16:1) + H+ => phosphatidylethanolamine (dihexadec-9enoyl, n-C16:1) + CO2 | cytosol | 4.1.1.65 | g.3277.peg.1719 | -
AGPAT180: 1-octadecanoyl-sn-glycerol 3-phosphate O-acyltransferase (n-C18:0) | Octadecanoyl-ACP (n-C18:0ACP) + 1-octadecanoyl-sn-glycerol 3-phosphate => acyl carrier protein + 1,2-dioctadecanoyl-sn-glycerol 3-phosphate | cytosol | 2.3.1.51 | g.3277.peg.2236 or g.3277.peg.1781 | -
AGPAT181: 1-octadec-7-enoyl-sn-glycerol 3-phosphate O-acyltransferase (n-C18:1) | 1-octadec-11-enoyl-sn-glycerol 3-phosphate + cis-octadec-11-enoyl-[acyl-carrier protein] (n-C18:1) => 1,2-dioctadec-11-enoyl-sn-glycerol 3-phosphate + acyl carrier protein | cytosol | 2.3.1.51 | g.3277.peg.2236 or g.3277.peg.1781 | -
DASYN181: CDP-diacylglycerol synthetase (n-C18:1) | CTP + H+ + 1,2-dioctadec-11-enoyl-sn-glycerol 3-phosphate => CDP-1,2-dioctadec-11-enoylglycerol + Diphosphate | cytosol | 2.7.7.41 | g.3277.peg.2056 or g.3277.peg.2200 | -
PGSA181: Phosphatidylglycerol synthase (n-C18:1) | CDP-1,2-dioctadec-11-enoylglycerol + Glycerol 3-phosphate => CMP + H+ + Phosphatidylglycerophosphate (dioctadec-11-enoyl, n-C18:1) | cytosol | 2.7.8.5 | g.3277.peg.20 | -
PGPP181: phosphatidylglycerol phosphate phosphatase (n-C18:1) | Phosphatidylglycerophosphate (dioctadec-11-enoyl, n-C18:1) + H2O => Phosphatidylglycerol (dioctadec-11-enoyl, n-C18:1) + phosphate | cytosol | 3.1.3.27 | g.3277.peg.1361 | -
PSSA181: Phosphatidylserine syntase (n-C18:1) | CDP-1,2-dioctadec-11-enoylglycerol + L-serine => CMP + H+ + phosphatidylserine (dioctadec-11-enoyl, n-C18:1) | cytosol | 2.7.8.8 | g.3277.peg.1057 | -
PSD181: Phosphatidylserine decarboxylase (n-C18:1) | phosphatidylserine (dioctadec-11-enoyl, n-C18:1) + H+ => phosphatidylethanolamine (dioctadec-11-enoyl, n-C18:1) + CO2 | cytosol | 4.1.1.65 | g.3277.peg.1719 | -
DAGK120: diacylglycerol kinase (n-C12:0) | 1,2-Diacyl-sn-glycerol (didodecanoyl, n-C12:0) + ATP => ADP + H+ + 1,2-didodecanoyl-sn-glycerol 3-phosphate | cytosol | 2.7.1.107 | g.3277.peg.1603 | -
DAGK140: diacylglycerol kinase (n-C14:0) | 1,2-Diacyl-sn-glycerol (ditetradecanoyl, n-C14:0) + ATP => ADP + H+ + 1,2-ditetradecanoyl-sn-glycerol 3-phosphate | cytosol | 2.7.1.107 | g.3277.peg.1603 | -
DAGK141: diacylglycerol kinase (n-C14:1) | 1,2-Diacyl-sn-glycerol (ditetradec-7-enoyl, n-C14:1) + ATP => ADP + H+ + 1,2-ditetradec-7-enoyl-sn-glycerol 3-phosphate | cytosol | 2.7.1.107 | g.3277.peg.1603 | -
DAGK160: diacylglycerol kinase (n-C16:0) | 1,2-Diacyl-sn-glycerol (dihexadecanoyl, n-C16:0) + ATP => ADP + H+ + 1,2-dihexadecanoyl-sn-glycerol 3-phosphate | cytosol | 2.7.1.107 | g.3277.peg.1603 | -
DAGK161: diacylglycerol kinase (n-C16:1) | 1,2-Diacyl-sn-glycerol (dihexadec-9-enoyl, n-C16:1) + ATP => ADP + H+ + 1,2-dihexadec-9-enoyl-sn-glycerol 3-phosphate | cytosol | 2.7.1.107 | g.3277.peg.1603 | -
DAGK180: diacylglycerol kinase (n-C18:0) | 1,2-Diacyl-sn-glycerol (dioctadecanoyl, n-C18:0) + ATP => ADP + H+ + 1,2-dioctadecanoyl-sn-glycerol 3-phosphate | cytosol | 2.7.1.107 | g.3277.peg.1603 | -
DAGK181: diacylglycerol kinase (n-C18:1) | 1,2-Diacyl-sn-glycerol (dioctadec-11-enoyl, n-C18:1) + ATP => ADP + H+ + 1,2-dioctadec-11-enoyl-sn-glycerol 3-phosphate | cytosol | 2.7.1.107 | g.3277.peg.1603 | -
IAHDGK: anteisoheptadecanoyl-Diacylglycerol kinase | 1,2-Dianteisoheptadecanoyl-sn-glycerol + ATP => ADP + H+ + 1,2-dianteisoheptadecanoyl-sn-glycerol 3-phosphate (14-methyl-hexadecanoyl, anteiso-C17) | cytosol | 2.7.1.107 | g.3277.peg.1603 | -
IAPDGK: anteisopentadecanoyl-Diacylglycerol kinase | 1,2-Dianteisopentadecanoyl-sn-glycerol + ATP => ADP + H+ + 1,2-dianteisopentadecanoyl-sn-glycerol 3-phosphate (12-methyl-tetradecanoyl, anteiso-C15) | cytosol | 2.7.1.107 | g.3277.peg.1603 | -
IHDGK: isoheptadecanoyl-Diacylglycerol kinase | 1,2-Diisoheptadecanoyl-sn-glycerol + ATP => ADP + H+ + 1,2-diisoheptadecanoyl-sn-glycerol 3-phosphate (15-methyl-hexadecanoyl, iso-C17) | cytosol | 2.7.1.107 | g.3277.peg.1603 | -
IHXDGK: isohexadecanoyl-Diacylglycerol kinase | 1,2-Diisohexadecanoyl-sn-glycerol + ATP => ADP + H+ + 1,2-diisohexadecanoyl-sn-glycerol 3-phosphate (14-methyl-pentadecanoyl, iso-C16) | cytosol | 2.7.1.107 | g.3277.peg.1603 | -
IPDGK: isopentadecanoyl-Diacylglycerol kinase | 1,2-Diisopentadecanoyl-sn-glycerol + ATP => ADP + H+ + 1,2-diisopentadecanoyl-sn-glycerol 3-phosphate (13-methyl-tetradecanoyl, iso-C15) | cytosol | 2.7.1.107 | g.3277.peg.1603 | -
ITDGK: isotetradecanoyl-Diacylglycerol kinase | 1,2-Diisotetradecanoyl-sn-glycerol + ATP => ADP + H+ + 1,2-diisotetradecanoyl-sn-glycerol 3-phosphate (12-methyl-tridecanoyl, iso-C14) | cytosol | 2.7.1.107 | g.3277.peg.1603 | -
LPLIPAL1A120: Lysophospholipase L1 (2-acylglycerophosphotidate, n-C12:0) | 1-acyl-sn-glycerol 3-phosphate(2-) + H2O => laurate + Glycerol 3-phosphate + H+ | cytosol | 3.1.1.5 | g.3277.peg.1160 | -
LPLIPAL1A140: Lysophospholipase L1 (2-acylglycerophosphotidate, n-C14:0) | 1-tetradecanoyl-sn-glycerol 3-phosphate + H2O => Glycerol 3-phosphate + H+ + tetradecanoate (n-C14:0) | cytosol | 3.1.1.5 | g.3277.peg.1160 | -
LPLIPAL1A141: Lysophospholipase L1 (2-acylglycerophosphotidate, n-C14:1) | 1-tetradec-7-enoyl-sn-glycerol 3-phosphate + H2O => tetradecenoate (n-C14:1) + Glycerol 3-phosphate + H+ | cytosol | 3.1.1.5 | g.3277.peg.1160 | -
LPLIPAL1A160: Lysophospholipase L1 (2-acylglycerophosphotidate, n-C16:0) | 1-hexadecanoyl-sn-glycerol 3-phosphate + H2O => Glycerol 3-phosphate + H+ + Hexadecanoate (n-C16:0) | cytosol | 3.1.1.5 | g.3277.peg.1160 | -
LPLIPAL1A161: Lysophospholipase L1 (2-acylglycerophosphotidate, n-C16:1) | 1-hexadec-9-enoyl-sn-glycerol 3-phosphate + H2O => Glycerol 3-phosphate + H+ + Hexadecenoate (n-C16:1) | cytosol | 3.1.1.5 | g.3277.peg.1160 | -
LPLIPAL1A180: Lysophospholipase L1 (2-acylglycerophosphotidate, n-C18:0) | 1-octadecanoyl-sn-glycerol 3-phosphate + H2O => Glycerol 3-phosphate + H+ + octadecanoate (n-C18:0) | cytosol | 3.1.1.5 | g.3277.peg.1160 | -
LPLIPAL1A181: Lysophospholipase L1 (2-acylglycerophosphotidate, n-C18:1) | 1-octadec-11-enoyl-sn-glycerol 3-phosphate + H2O => Glycerol 3-phosphate + H+ + octadecenoate (n-C18:1) | cytosol | 3.1.1.5 | g.3277.peg.1160 | -
LPLIPAL1E120: Lysophospholipase L1 (2-acylglycerophosphoethanolamine, n-C12:0) | 1-Acyl-sn-glycero-3-phosphoethanolamine (n-C12:0) + H2O => sn-Glycero-3-phosphoethanolamine + laurate + H+ | cytosol | 3.1.1.5 | g.3277.peg.1160 | -
LPLIPAL1E140: Lysophospholipase L1 (2-acylglycerophosphoethanolamine, n-C14:0) | 1-Acyl-sn-glycero-3-phosphoethanolamine (n-C14:0) + H2O => sn-Glycero-3-phosphoethanolamine + H+ + tetradecanoate (n-C14:0) | cytosol | 3.1.1.5 | g.3277.peg.1160 | -
LPLIPAL1E141: Lysophospholipase L1 (2-acylglycerophosphoethanolamine, n-C14:1) | 1-Acyl-sn-glycero-3-phosphoethanolamine (n-C14:1) + H2O => sn-Glycero-3-phosphoethanolamine + H+ + tetradecenoate (n-C14:1) | cytosol | 3.1.1.5 | g.3277.peg.1160 | -
LPLIPAL1E160: Lysophospholipase L1 (2-acylglycerophosphoethanolamine, n-C16:0) | 1-Acyl-sn-glycero-3-phosphoethanolamine (n-C16:0) + H2O => sn-Glycero-3-phosphoethanolamine + H+ + Hexadecanoate (n-C16:0) | cytosol | 3.1.1.5 | g.3277.peg.1160 | -
LPLIPAL1E161: Lysophospholipase L1 (2-acylglycerophosphoethanolamine, n-C16:1) | 1-Acyl-sn-glycero-3-phosphoethanolamine (n-C16:1) + H2O => sn-Glycero-3-phosphoethanolamine + H+ + Hexadecenoate (n-C16:1) | cytosol | 3.1.1.5 | g.3277.peg.1160 | -
LPLIPAL1E180: Lysophospholipase L1 (2-acylglycerophosphoethanolamine, n-C18:0) | 1-Acyl-sn-glycero-3-phosphoethanolamine (n-C18:0) + H2O => sn-Glycero-3-phosphoethanolamine + H+ + octadecanoate (n-C18:0) | cytosol | 3.1.1.5 | g.3277.peg.1160 | -
LPLIPAL1E181: Lysophospholipase L1 (2-acylglycerophosphoethanolamine, n-C18:1) | 1-Acyl-sn-glycero-3-phosphoethanolamine (n-C18:1) + H2O => sn-Glycero-3-phosphoethanolamine + H+ + octadecenoate (n-C18:1) | cytosol | 3.1.1.5 | g.3277.peg.1160 | -
LPLIPAL1G120: Lysophospholipase L1 (2-acylglycerophosphoglycerol, n-C12:0) | 1-Acyl-sn-glycero-3-phosphoglycerol (n-C12:0) + H2O => Glycerophosphoglycerol + laurate + H+ | cytosol | 3.1.1.5 | g.3277.peg.1160 | -
LPLIPAL1G140: Lysophospholipase L1 (2-acylglycerophosphoglycerol, n-C14:0) | 1-Acyl-sn-glycero-3-phosphoglycerol (n-C14:0) + H2O => Glycerophosphoglycerol + H+ + tetradecanoate (n-C14:0) | cytosol | 3.1.1.5 | g.3277.peg.1160 | -
LPLIPAL1G141: Lysophospholipase L1 (2-acylglycerophosphoglycerol, n-C14:1) | 1-Acyl-sn-glycero-3-phosphoglycerol (n-C14:1) + H2O => Glycerophosphoglycerol + H+ + tetradecenoate (n-C14:1) | cytosol | 3.1.1.5 | g.3277.peg.1160 | -
LPLIPAL1G160: Lysophospholipase L1 (2-acylglycerophosphoglycerol, n-C16:0) | 1-Acyl-sn-glycero-3-phosphoglycerol (n-C16:0) + H2O => Glycerophosphoglycerol + H+ + Hexadecanoate (n-C16:0) | cytosol | 3.1.1.5 | g.3277.peg.1160 | -
LPLIPAL1G161: Lysophospholipase L1 (2-acylglycerophosphoglycerol, n-C16:1) | 1-Acyl-sn-glycero-3-phosphoglycerol (n-C16:1) + H2O => Glycerophosphoglycerol + H+ + Hexadecenoate (n-C16:1) | cytosol | 3.1.1.5 | g.3277.peg.1160 | -
LPLIPAL1G180: Lysophospholipase L1 (2-acylglycerophosphoglycerol, n-C18:0) | 1-Acyl-sn-glycero-3-phosphoglycerol (n-C18:0) + H2O => Glycerophosphoglycerol + H+ + octadecanoate (n-C18:0) | cytosol | 3.1.1.5 | g.3277.peg.1160 | -
LPLIPAL1G181: Lysophospholipase L1 (2-acylglycerophosphoglycerol, n-C18:1) | 1-Acyl-sn-glycero-3-phosphoglycerol (n-C18:1) + H2O => Glycerophosphoglycerol + H+ + octadecenoate (n-C18:1) | cytosol | 3.1.1.5 | g.3277.peg.1160 | -
LPLIPAL2A120: Lysophospholipase L2 (2-acylglycerophosphotidate, n-C12:0) | 2-dodecanoyl-sn-glycerol 3-phosphate + H2O => laurate + Glycerol 3-phosphate + 2 H+ | cytosol | 3.1.1.5 | g.3277.peg.1160 | -
LPLIPAL2A140: Lysophospholipase L2 (2-acylglycerophosphotidate, n-C14:0) | 2-tetradecanoyl-sn-glycerol 3-phosphate + H2O => Glycerol 3-phosphate + 2 H+ + tetradecanoate (n-C14:0) | cytosol | 3.1.1.5 | g.3277.peg.1160 | -
LPLIPAL2A141: Lysophospholipase L2 (2-acylglycerophosphotidate, n-C14:1) | 2-tetradec-7-enoyl-sn-glycerol 3-phosphate + H2O => Glycerol 3-phosphate + 2 H+ + tetradecenoate (n-C14:1) | cytosol | 3.1.1.5 | g.3277.peg.1160 | -
LPLIPAL2A160: Lysophospholipase L2 (2-acylglycerophosphotidate, n-C16:0) | 2-hexadecanoyl-sn-glycerol 3-phosphate + H2O => Glycerol 3-phosphate + 2 H+ + Hexadecanoate (n-C16:0) | cytosol | 3.1.1.5 | g.3277.peg.1160 | -
LPLIPAL2A161: Lysophospholipase L2 (2-acylglycerophosphotidate, n-C16:1) | 2-hexadec-9-enoyl-sn-glycerol 3-phosphate + H2O => Glycerol 3-phosphate + 2 H+ + Hexadecenoate (n-C16:1) | cytosol | 3.1.1.5 | g.3277.peg.1160 | -
LPLIPAL2A180: Lysophospholipase L2 (2-acylglycerophosphotidate, n-C18:0) | 2-octadecanoyl-sn-glycerol 3-phosphate + H2O => Glycerol 3-phosphate + 2 H+ + octadecanoate (n-C18:0) | cytosol | 3.1.1.5 | g.3277.peg.1160 | -
LPLIPAL2A181: Lysophospholipase L2 (2-acylglycerophosphotidate, n-C18:1) | 2-octadec-11-enoyl-sn-glycerol 3-phosphate + H2O => Glycerol 3-phosphate + 2 H+ + octadecenoate (n-C18:1) | cytosol | 3.1.1.5 | g.3277.peg.1160 | -
LPLIPAL2E120: Lysophospholipase L2 (2-acylglycerophosphoethanolamine, n-C12:0) | 2-Acyl-sn-glycero-3-phosphoethanolamine (n-C12:0) + H2O => laurate + sn-Glycero-3-phosphoethanolamine + H+ | cytosol | 3.1.1.5 | g.3277.peg.1160 | -
LPLIPAL2E140: Lysophospholipase L2 (2-acylglycerophosphoethanolamine, n-C14:0) | 2-Acyl-sn-glycero-3-phosphoethanolamine (n-C14:0) + H2O => sn-Glycero-3-phosphoethanolamine + H+ + tetradecanoate (n-C14:0) | cytosol | 3.1.1.5 | g.3277.peg.1160 | -
LPLIPAL2E141: Lysophospholipase L2 (2-acylglycerophosphoethanolamine, n-C14:1) | 2-Acyl-sn-glycero-3-phosphoethanolamine (n-C14:1) + H2O => sn-Glycero-3-phosphoethanolamine + H+ + tetradecenoate (n-C14:1) | cytosol | 3.1.1.5 | g.3277.peg.1160 | -
LPLIPAL2E160: Lysophospholipase L2 (2-acylglycerophosphoethanolamine, n-C16:0) | 2-Acyl-sn-glycero-3-phosphoethanolamine (n-C16:0) + H2O => sn-Glycero-3-phosphoethanolamine + H+ + Hexadecanoate (n-C16:0) | cytosol | 3.1.1.5 | g.3277.peg.1160 | -
LPLIPAL2E161: Lysophospholipase L2 (2-acylglycerophosphoethanolamine, n-C16:1) | 2-Acyl-sn-glycero-3-phosphoethanolamine (n-C16:1) + H2O => sn-Glycero-3-phosphoethanolamine + H+ + Hexadecenoate (n-C16:1) | cytosol | 3.1.1.5 | g.3277.peg.1160 | -
LPLIPAL2E180: Lysophospholipase L2 (2-acylglycerophosphoethanolamine, n-C18:0) | 2-Acyl-sn-glycero-3-phosphoethanolamine (n-C18:0) + H2O => sn-Glycero-3-phosphoethanolamine + H+ + octadecanoate (n-C18:0) | cytosol | 3.1.1.5 | g.3277.peg.1160 | -
LPLIPAL2E181: Lysophospholipase L2 (2-acylglycerophosphoethanolamine, n-C18:1) | 2-Acyl-sn-glycero-3-phosphoethanolamine (n-C18:1) + H2O => sn-Glycero-3-phosphoethanolamine + H+ + octadecenoate (n-C18:1) | cytosol | 3.1.1.5 | g.3277.peg.1160 | -
LPLIPAL2G120: Lysophospholipase L2 (2-acylglycerophosphoglycerol, n-C12:0) | 2-Acyl-sn-glycero-3-phosphoglycerol (n-C12:0) + H2O => laurate + Glycerophosphoglycerol + H+ | cytosol | 3.1.1.5 | g.3277.peg.1160 | -
LPLIPAL2G140: Lysophospholipase L2 (2-acylglycerophosphoglycerol, n-C14:0) | 2-Acyl-sn-glycero-3-phosphoglycerol (n-C14:0) + H2O => Glycerophosphoglycerol + H+ + tetradecanoate (n-C14:0) | cytosol | 3.1.1.5 | g.3277.peg.1160 | -
LPLIPAL2G141: Lysophospholipase L2 (2-acylglycerophosphoglycerol, n-C14:1) | 2-Acyl-sn-glycero-3-phosphoglycerol (n-C14:1) + H2O => Glycerophosphoglycerol + H+ + tetradecenoate (n-C14:1) | cytosol | 3.1.1.5 | g.3277.peg.1160 | -
LPLIPAL2G160: Lysophospholipase L2 (2-acylglycerophosphoglycerol, n-C16:0) | 2-Acyl-sn-glycero-3-phosphoglycerol (n-C16:0) + H2O => Glycerophosphoglycerol + H+ + Hexadecanoate (n-C16:0) | cytosol | 3.1.1.5 | g.3277.peg.1160 | -
LPLIPAL2G161: Lysophospholipase L2 (2-acylglycerophosphoglycerol, n-C16:1) | 2-Acyl-sn-glycero-3-phosphoglycerol (n-C16:1) + H2O => Glycerophosphoglycerol + H+ + Hexadecenoate (n-C16:1) | cytosol | 3.1.1.5 | g.3277.peg.1160 | -
LPLIPAL2G180: Lysophospholipase L2 (2-acylglycerophosphoglycerol, n-C18:0) | 2-Acyl-sn-glycero-3-phosphoglycerol (n-C18:0) + H2O => Glycerophosphoglycerol + H+ + octadecanoate (n-C18:0) | cytosol | 3.1.1.5 | g.3277.peg.1160 | -
LPLIPAL2G181: Lysophospholipase L2 (2-acylglycerophosphoglycerol, n-C18:1) | 2-Acyl-sn-glycero-3-phosphoglycerol (n-C18:1) + H2O => Glycerophosphoglycerol + H+ + octadecenoate (n-C18:1) | cytosol | 3.1.1.5 | g.3277.peg.1160 | -